Organism: Mus musculus
Category: Metabolic
Propagated by homology from PW035477

## Summary
A triglyceride (TG, triacylglycerol, TAG, or triacylglyceride) is an ester derived from glycerol and three fatty acids. Triglycerides are the main constituents of body fat in humans and other animals, as well as vegetable fat. They are also present in the blood to enable the bidirectional transference of adipose fat and blood glucose from the liver, and are a major component of human skin oils. (Wikipedia) De novo biosynthesis of triglycerides is also known as the phosphatidic acid pathway, and it is mainly associated with the liver and adipose tissue. All membrane-localized enzymes are coloured dark green in the image. First, dihydroxyacetone phosphate (or glycerone phosphate) from glycolysis is used by the cytosolic enzyme glycerol-3-phosphate dehydrogenase [NAD(+)] to synthesize sn-glycerol 3-phosphate. Second, the mitochondrial outer membrane enzyme glycerol-3-phosphate acyltransferase esterifies an acyl-group to the sn-1 position of sn-glycerol 3-phosphate to form 1-acyl-sn-glycerol 3-phosphate (lysophosphatidic acid or LPA). The next three steps are localized to the endoplasmic reticulum membrane. The enzyme 1-acyl-sn-glycerol-3-phosphate acyltransferase converts LPA into phosphatidic acid (1,2-diacyl-sn-glycerol 3-phosphate) by esterifying an acyl-group to the sn-2 position of the glycerol backbone. Next, magnesium-dependent phosphatidate phosphatase catalyzes the conversion of phosphatidic acid into diacylglycerol. Last, the enzyme diacylglycerol O-acyltransferase synthesizes triacylglycerol from diacylglycerol and a fatty acyl-CoA.

## Reactions among these elements
1. Dihydroxyacetone phosphate + NADH => Glycerol 3-phosphate + NAD; catalyst: Glycerol-3-phosphate dehydrogenase [NAD(+)], cytoplasmic (Gpd1)
2. Eicosadienoyl-CoA + Glycerol 3-phosphate => Coenzyme A + LysoPA(20:2(11Z,14Z)/0:0); catalyst: Glycerol-3-phosphate acyltransferase (Gpam)
3. LysoPA(20:2(11Z,14Z)/0:0) + Stearoyl-CoA => Coenzyme A + PA(20:2(11Z,14Z)/18:0); catalyst: 1-Acyl-sn-glycerol-3-phosphate acyltransferase
4. PA(20:2(11Z,14Z)/18:0) + Water => DG(20:2(11Z,14Z)/18:0/0:0) + Phosphate; catalyst: Phosphatidate phosphatase
5. DG(20:2(11Z,14Z)/18:0/0:0) + Docosadienoyl-CoA => TG(20:2(11Z,14Z)/18:0/22:2(13Z,16Z)) + Coenzyme A; catalyst: Diacylglycerol O-acyltransferase

## Proteins
Glycerol-3-phosphate dehydrogenase [NAD(+)], cytoplasmic (Gpd1, P13707); Glycerol-3-phosphate dehydrogenase [NAD(+)], cytoplasmic (Gpd1, Q5DTS5); Glycerol-3-phosphate acyltransferase; 1-acyl-sn-glycerol-3-phosphate acyltransferase

## Genes in the diagram
Gpam, Agpat1, Lpin1, Dgat1

## Metabolites
Coenzyme A; DG(20:2(11Z,14Z)/18:0/0:0); Dihydroxyacetone phosphate; Docosadienoyl-CoA; Eicosadienoyl-CoA; Glycerol 3-phosphate; Hydrogen Ion; LysoPA(20:2(11Z,14Z)/0:0); NAD; NADH; PA(20:2(11Z,14Z)/18:0); Phosphate; Stearoyl-CoA; TG(20:2(11Z,14Z)/18:0/22:2(13Z,16Z)); Water

Pathway: De Novo Triacylglycerol Biosynthesis TG(20:2(11Z,14Z)/18:0/22:2(13Z,16Z)) (PW142726)